Organism: Mus musculus
Category: Metabolic

Description:
A triglyceride (TG, triacylglycerol, TAG, or triacylglyceride) is an ester derived from glycerol and three fatty acids. Triglycerides are the main constituents of body fat in humans and other animals, as well as vegetable fat. They are also present in the blood to enable the bidirectional transference of adipose fat and blood glucose from the liver, and are a major component of human skin oils (Wikipedia). De novo biosynthesis of triglycerides is also known as the phosphatidic acid pathway, and it is mainly associated with the liver and adipose tissue. All membrane-localized enzymes are coloured dark green in the image. First, dihydroxyacetone phosphate (or glycerone phosphate) from glycolysis is used by the cytosolic enzyme glycerol-3-phosphate dehydrogenase [NAD(+)] to synthesize sn-glycerol 3-phosphate. Second, the mitochondrial outer membrane enzyme glycerol-3-phosphate acyltransferase esterifies an acyl-group to the sn-1 position of sn-glycerol 3-phosphate to form 1-acyl-sn-glycerol 3-phosphate (lysophosphatidic acid or LPA). The next three steps are localized to the endoplasmic reticulum membrane. The enzyme 1-acyl-sn-glycerol-3-phosphate acyltransferase converts LPA into phosphatidic acid (1,2-diacyl-sn-glycerol 3-phosphate) by esterifying an acyl-group to the sn-2 position of the glycerol backbone. Next, magnesium-dependent phosphatidate phosphatase catalyzes the conversion of phosphatidic acid into diacylglycerol. Last, the enzyme diacylglycerol O-acyltransferase synthesizes triacylglycerol from diacylglycerol and a fatty acyl-CoA.

Proteins:
Diacylglycerol O-acyltransferase 1 (Dgat1, Q9Z2A7); Glycerol-3-phosphate acyltransferase 1, mitochondrial (Gpam, Q61586); Phosphatidate phosphatase LPIN1 (Lpin1, Q91ZP3); 1-acyl-sn-glycerol-3-phosphate acyltransferase beta (Agpat2, Q8K3K7); Glycerol-3-phosphate dehydrogenase [NAD(+)], cytoplasmic (Gpd1, P13707)

Metabolites:
Arachidonyl-CoA; Coenzyme A; DG(15:0/20:4(5Z,8Z,11Z,14Z)/0:0); Dihydroxyacetone phosphate; Glycerol 3-phosphate; Hydrogen Ion; LPA(15:0/0:0); NAD; NADH; Osbondoyl-CoA; PA(15:0/20:4(5Z,8Z,11Z,14Z)); Pentadecanoyl-CoA; Phosphate; TG(15:0/20:4(5Z,8Z,11Z,14Z)/22:5(4Z,7Z,10Z,13Z,16Z)); Water

Reactions and transport:
1. NADH + Dihydroxyacetone phosphate + Hydrogen Ion => NAD + Glycerol 3-phosphate; catalyst: Glycerol-3-phosphate dehydrogenase [NAD(+)], cytoplasmic (Gpd1)
2. Pentadecanoyl-CoA + Glycerol 3-phosphate => Coenzyme A + LPA(15:0/0:0); catalyst: Glycerol-3-phosphate acyltransferase 1, mitochondrial (Gpam)
3. Transport: LPA(15:0/0:0) [Mitochondrial Outer Membrane] => LPA(15:0/0:0) [Endoplasmic Reticulum Membrane]
4. Arachidonyl-CoA + LPA(15:0/0:0) => Coenzyme A + PA(15:0/20:4(5Z,8Z,11Z,14Z)); catalyst: 1-acyl-sn-glycerol-3-phosphate acyltransferase beta (Agpat2)
5. Water + PA(15:0/20:4(5Z,8Z,11Z,14Z)) => DG(15:0/20:4(5Z,8Z,11Z,14Z)/0:0) + Phosphate; catalyst: Phosphatidate phosphatase LPIN1 (Lpin1)
6. DG(15:0/20:4(5Z,8Z,11Z,14Z)/0:0) + Osbondoyl-CoA => Coenzyme A + TG(15:0/20:4(5Z,8Z,11Z,14Z)/22:5(4Z,7Z,10Z,13Z,16Z)); catalyst: Diacylglycerol O-acyltransferase 1 (Dgat1)

Linked pathways:
Glycolysis via Dihydroxyacetone phosphate

Pathway: De Novo Triacylglycerol Biosynthesis TG(15:0/20:4(5Z,8Z,11Z,14Z)/22:5(4Z,7Z,10Z,13Z,16Z)) (SMP0065051, PW066061)